1496.5909.PATRIC.KEGGprot.bhi (csbl/cdifficile_diet_interactions): Alanine, aspartate and glutamate metabolism
Organism: an organism or community that the file does not name
20 reactions and 38 genes.
The model file names no subsystems; reactions are grouped by the subsystem or pathway that their identifiers have in BiGG, VMH, KEGG or MetaCyc, so a group may be only a fragment of its pathway.
The model names genes by KEGG entries, such as cdc:CD196_2579. These are probably homologs, not this organism's own genes.

1. 2-Oxosuccinamate amidohydrolase (rxn24177_c), EC 3.5.1.-, 3.5.1.3
   2-Oxosuccinamate + H2O <=> NH3 + Oxaloacetate  (cytosol)
   Genes: cdc:CD196_2579 or cdc:CD196_0444

2. 2-Oxoglutaramate amidohydrolase (rxn31885_c), EC 3.5.1.-, 3.5.1.111, 3.5.1.3
   2-Oxoglutaramate + H2O <=> NH3 + 2-Oxoglutarate  (cytosol)
   Genes: cdc:CD196_2579 or cdc:CD196_0444

3. GOGAT (rxn27889_c), EC 1.4.1.13
   NADP + 2 L-Glutamate <=> NADPH + 2-Oxoglutarate + L-Glutamine + H+  (cytosol)
   Genes: cdc:CD196_1409 or rev:HUE57_11660 or phx:KGNDJEFE_01414 or fva:FV113G1_09890

4. Glutamate Dehydrogenase 2 (rxn27887_c), EC 1.4.1.3, 1.4.1.4
   H2O + NADP + L-Glutamate <=> NADPH + NH3 + 2-Oxoglutarate + H+  (cytosol)
   Genes: cdc:CD196_1409 or rev:HUE57_11660 or mbj:KQ51_01037 or phx:KGNDJEFE_01414 or fva:FV113G1_09890

5. L-Glutamate:NAD+ oxidoreductase (deaminating) (rxn19827_c), EC 1.4.1.2, 1.4.1.3, 1.4.1.4
   H2O + NAD + L-Glutamate <=> NADH + NH3 + 2-Oxoglutarate + H+  (cytosol)
   Genes: cdf:CD630_01790

6. Gaba Transaminase (rxn27867_c), EC 2.6.1.19
   GABA + 2-Oxoglutarate <=> L-Glutamate + 4-Oxobutanoate  (cytosol)
   Genes: cdf:CD630_21580

7. Glucosamine--Fructose-6-Phosphate Aminotransferase (Isomerizing) (rxn32371_c), EC 2.6.1.16
   L-Glutamine + D-fructose-6-phosphate <=> L-Glutamate + D-Glucosamine phosphate  (cytosol)
   Genes: lsp:Bsph_1258 or tsi:TSIB_0417 or cdc:CD196_0132

8. Glutamate-Ammonia Ligase (rxn19836_c), EC 6.3.1.2
   ATP + NH3 + L-Glutamate => ADP + Phosphate + L-Glutamine + H+  (cytosol)
   Genes: cdf:CD630_13430

9. GLUN (rxn30680_c), EC 3.5.1.2, 3.5.1.38, 6.3.5.4
   L-Glutamine + H2O => NH3 + L-Glutamate  (cytosol)
   Genes: cdf:CD630_05580 or cdf:CD630_35880 or cdc:CD196_3382 or cdc:CD196_3383 or hht:F506_08165 or haxi:HAALTHF_04080n or ctc:CTC_01706 or cdf:CD630_35890

10. AS (rxn38046_c), EC 6.3.5.4
   H2O + ATP + L-Aspartate + L-Glutamine => L-Asparagine + PPi + AMP + L-Glutamate + 2 H+  (cytosol)
   Genes: cdc:CD196_0376 or cdc:CD196_1555

11. ASNN (rxn30618_c), EC 3.5.1.1, 3.5.1.38
   H2O + L-Asparagine => NH3 + L-Aspartate  (cytosol)
   Genes: cdc:CD196_2361 or lec:LGMK_02530 or oan:Oant_0630 or hht:F506_08165

12. Aspartate Racemase (rxn00348_c), EC 5.1.1.13
   L-Aspartate <=> D-Aspartate  (cytosol)
   Genes: cdc:CD196_1898 or cdc:CD196_2111

13. L-Aspartate 4-Carboxy-Lyase (L-Alanine-Forming) (rxn00279_c), EC 4.1.1.12
   L-Aspartate + H+ => CO2 + L-Alanine  (cytosol)
   Genes: cdc:CD196_2360

14. Alanine--Glyoxylate Aminotransferase (rxn32557_c), EC 2.6.1.44
   L-Alanine + Glyoxalate <=> Pyruvate + Glycine  (cytosol)
   Genes: cex:CSE_12940 or pcl:Pcal_1612

15. L-Alanine:NAD+ oxidoreductase (deaminating) (rxn00278_c), EC 1.4.1.1
   H2O + NAD + L-Alanine <=> NADH + NH3 + Pyruvate + H+  (cytosol)
   Genes: meq:MSWHS_0874

16. L-Aspartate:ammonia ligase (AMP-forming) (rxn00340_c), EC 6.3.1.1, 6.3.5.4
   ATP + NH3 + L-Aspartate => PPi + AMP + 2 H+ + L-Asparagine  (cytosol)
   Genes: cdf:CD630_26950

17. L-ASPARTATE-OXIDASE-RXN (rxn32053_c), EC 1.4.3.16, 1.4.3.2
   H2O + O2 + L-Aspartate => NH3 + H2O2 + Oxaloacetate  (cytosol)
   Genes: cdf:CD630_23710

18. ARGSS (rxn27717_c), EC 6.3.4.5
   ATP + L-Aspartate + Citrulline => L-Argininosuccinate + PPi + AMP + 2 H+  (cytosol)
   Genes: cdf:CD630_17850

19. 2-(Nomega-L-arginino)succinate arginine-lyase (fumarate-forming) (rxn27716_c), EC 4.3.2.1
   L-Argininosuccinate <=> L-Arginine + Fumarate  (cytosol)
   Genes: cdf:CD630_25000

20. L-Aspartate ammonia-lyase (rxn00347_c), EC 3.5.1.38, 4.3.1.1
   L-Aspartate <=> NH3 + Fumarate  (cytosol)
   Genes: slr:L21SP2_1966 or caby:Cabys_2095